# Cardiolipin Biosynthesis CL(a-13:0/a-17:0/i-21:0/a-13:0) (SMP0044558, PW045462)

Organism: Homo sapiens
Category: Disease

## Description
Cardiolipin (CL) is an important component of the inner mitochondrial membrane where it constitutes about 20% of the total lipid composition. It is essential for the optimal function of numerous enzymes that are involved in mitochondrial energy metabolism. (Wikipedia) Cardiolipin biosynthesis occurs mainly in the mitochondria, but there also exists an alternative synthesis route for CDP-diacylglycerol that takes place in the endoplasmic reticulum. This second route may supplement this pathway. All membrane-localized enzymes are coloured dark green in the image. First, dihydroxyacetone phosphate (or glycerone phosphate) from glycolysis is used by the cytosolic enzyme glycerol-3-phosphate dehydrogenase [NAD(+)] to synthesize sn-glycerol 3-phosphate. Second, the mitochondrial outer membrane enzyme glycerol-3-phosphate acyltransferase esterifies an acyl-group to the sn-1 position of sn-glycerol 3-phosphate to form 1-acyl-sn-glycerol 3-phosphate (lysophosphatidic acid or LPA). Third, the enzyme 1-acyl-sn-glycerol-3-phosphate acyltransferase converts LPA into phosphatidic acid (PA or 1,2-diacyl-sn-glycerol 3-phosphate) by esterifying an acyl-group to the sn-2 position of the glycerol backbone. PA is then transferred to the inner mitochondrial membrane to continue cardiolipin synthesis. Fourth, magnesium-dependent phosphatidate cytidylyltransferase catalyzes the conversion of PA into CDP-diacylglycerol. Fifth, CDP-diacylglycerol--glycerol-3-phosphate 3-phosphatidyltransferase synthesizes phosphatidylglycerophosphate (PGP). Sixth, phosphatidylglycerophosphatase and protein-tyrosine phosphatase dephosphorylates PGP to form phosphatidylglycerol (PG). Last, cardiolipin synthase catalyzes the synthesis of cardiolipin by transferring a phosphatidyl group from a second CDP-diacylglycerol to PG. It requires a divalent metal cation cofactor. Newly synthesized cardiolipins undergo remodeling, a process carried out by the enzyme tafazzin. A mutated tafazzin gene disrupts this post-synthetic remodeling and causes Barth syndrome (BTHS), an X-linked human disease (PMID: 16973164). BTHS patients seem to lack acyl specificity and consequently, many potential cardiolipin species can exist (PMID: 16226238).

## Reactions and transport
1. NADH + Dihydroxyacetone phosphate + Hydrogen Ion => NAD + Glycerol 3-phosphate; catalyst: Glycerol-3-phosphate dehydrogenase [NAD(+)], cytoplasmic (GPD1)
2. Anteisotridecanoyl-CoA + Glycerol 3-phosphate => Coenzyme A + LPA(a-13:0/0:0); catalyst: Glycerol-3-phosphate acyltransferase 1, mitochondrial (GPAM)
3. Anteisoheptadecanoyl-CoA + LPA(a-13:0/0:0) => Coenzyme A + PA(a-13:0/a-17:0); catalyst: 1-acyl-sn-glycerol-3-phosphate acyltransferase epsilon (AGPAT5)
4. Cytidine triphosphate + PA(a-13:0/a-17:0) => CDP-DG(a-13:0/a-17:0) + Pyrophosphate; catalyst: Phosphatidate cytidylyltransferase 2 (CDS2); EC 2.7.7.41
5. CDP-DG(a-13:0/a-17:0) + Glycerol 3-phosphate => Cytidine monophosphate + PGP(a-13:0/a-17:0); catalyst: CDP-diacylglycerol--glycerol-3-phosphate 3-phosphatidyltransferase, mitochondrial (PGS1); EC 2.7.8.5
6. Water + PGP(a-13:0/a-17:0) => PG(a-13:0/a-17:0) + Phosphate; catalyst: Phosphatidylglycerophosphatase and protein-tyrosine phosphatase 1 (PTPMT1)
7. PG(a-13:0/a-17:0) + CDP-DG(i-21:0/a-13:0) => Cytidine monophosphate + CL(a-13:0/a-17:0/i-21:0/a-13:0); catalyst: Cardiolipin synthase (CRLS1)

## Linked pathways
Glycolysis via Dihydroxyacetone phosphate

## Proteins
Phosphatidate cytidylyltransferase 2 (CDS2, O95674); Cardiolipin synthase (CRLS1, Q9UJA2); CDP-diacylglycerol--glycerol-3-phosphate 3-phosphatidyltransferase, mitochondrial (PGS1, Q32NB8); Glycerol-3-phosphate acyltransferase 1, mitochondrial (GPAM, Q9HCL2); Glycerol-3-phosphate dehydrogenase [NAD(+)], cytoplasmic (GPD1, P21695); Phosphatidylglycerophosphatase and protein-tyrosine phosphatase 1 (PTPMT1, Q8WUK0); 1-acyl-sn-glycerol-3-phosphate acyltransferase epsilon (AGPAT5, Q9NUQ2)

## Metabolites
Anteisoheptadecanoyl-CoA; Anteisotridecanoyl-CoA; CDP-DG(a-13:0/a-17:0); CDP-DG(i-21:0/a-13:0); CL(a-13:0/a-17:0/i-21:0/a-13:0); Coenzyme A; Cytidine monophosphate; Cytidine triphosphate; Dihydroxyacetone phosphate; Glycerol 3-phosphate; Hydrogen Ion; LPA(a-13:0/0:0); NAD; NADH; PA(a-13:0/a-17:0); PG(a-13:0/a-17:0); PGP(a-13:0/a-17:0); Phosphate; Pyrophosphate; Water

## References
PMID 16678169, PMID 21173190, PMID 22409430, PMID 18238778, PMID 16460752, PMID 24549054, PMID 7772607, PMID 14702039, PMID 17974005